BiGGr 562_61496: Nucleotide Metabolism
Organism: Escherichia coli (genome 562.61496)
9 reactions and 9 genes.
The model file names no subsystems; reactions are grouped by the subsystem or pathway that their identifiers have in BiGG, VMH, KEGG or MetaCyc, so a group may be only a fragment of its pathway.

- cytidine + GTP(4-) -> cytidine 5'-monophosphate(2-) + GDP(3-) + hydron in the cytosol. cytidine kinase (GTP), encoded by BKNJDOOD_02467.
- 2'-deoxyuridine + phosphate <-> 2-deoxy-alpha-D-ribose 1-phosphate(2-) + uracil in the cytosol. deoxyuridine phosphorylase, encoded by BKNJDOOD_04907 or BKNJDOOD_04903.
- 2'-deoxyadenosine + phosphate <-> 2-deoxy-alpha-D-ribose 1-phosphate(2-) + adenine in the cytosol. purine-nucleoside phosphorylase (Deoxyadenosine), encoded by BKNJDOOD_04903.
- ATP(4-) + uridine -> ADP(3-) + hydron + uridine 5'-monophosphate(2-) in the cytosol. uridine kinase (ATP:Uridine), encoded by BKNJDOOD_02467.
- GTP(4-) + H2O -> guanosine 5'-monophosphate(2-) + hydron + diphosphate(3-) in the cytosol. Nucleoside triphosphate pyrophosphorylase (gtp), encoded by BKNJDOOD_04763 or BKNJDOOD_01696.
- ADP-D-ribose(2-) + H2O -> adenosine 5'-monophosphate(2-) + 2 hydron + D-ribofuranose 5-phosphate(2-) in the cytosol. ADPribose diphosphatase, encoded by BKNJDOOD_00781 or BKNJDOOD_01181.
- H2O + ITP(4-) -> hydron + IMP(2-) + diphosphate(3-) in the cytosol. Nucleoside triphosphate pyrophosphorylase (itp), encoded by BKNJDOOD_01415.
- H2O + XTP(4-) -> hydron + diphosphate(3-) + 5'-xanthylate(2-) in the cytosol. Nucleoside triphosphate pyrophosphorylase (xtp), encoded by BKNJDOOD_01415.
- ATP(4-) + pyridoxaminium(1+) -> ADP(3-) + hydron + pyridoxamine 5'-phosphate(1-) in the cytosol. pyridoxamine kinase, encoded by BKNJDOOD_02058.

Genes: BKNJDOOD_02467, BKNJDOOD_04907, BKNJDOOD_04903, BKNJDOOD_04763, BKNJDOOD_01696, BKNJDOOD_00781, BKNJDOOD_01181, BKNJDOOD_01415, BKNJDOOD_02058